# De Novo Triacylglycerol Biosynthesis TG(18:3(6Z,9Z,12Z)/18:4(6Z,9Z,12Z,15Z)/20:0) (SMP0075651, PW076667)

Organism: Bos taurus
Category: Metabolic

## Description
A triglyceride (TG, triacylglycerol, TAG, or triacylglyceride) is an ester derived from glycerol and three fatty acids. Triglycerides are the main constituents of body fat in humans and other animals, as well as vegetable fat. They are also present in the blood to enable the bidirectional transference of adipose fat and blood glucose from the liver, and are a major component of human skin oils (Wikipedia). De novo biosynthesis of triglycerides is also known as the phosphatidic acid pathway, and it is mainly associated with the liver and adipose tissue. All membrane-localized enzymes are coloured dark green in the image. First, dihydroxyacetone phosphate (or glycerone phosphate) from glycolysis is used by the cytosolic enzyme glycerol-3-phosphate dehydrogenase [NAD(+)] to synthesize sn-glycerol 3-phosphate. Second, the mitochondrial outer membrane enzyme glycerol-3-phosphate acyltransferase esterifies an acyl-group to the sn-1 position of sn-glycerol 3-phosphate to form 1-acyl-sn-glycerol 3-phosphate (lysophosphatidic acid or LPA). The next three steps are localized to the endoplasmic reticulum membrane. The enzyme 1-acyl-sn-glycerol-3-phosphate acyltransferase converts LPA into phosphatidic acid (1,2-diacyl-sn-glycerol 3-phosphate) by esterifying an acyl-group to the sn-2 position of the glycerol backbone. Next, magnesium-dependent phosphatidate phosphatase catalyzes the conversion of phosphatidic acid into diacylglycerol. Last, the enzyme diacylglycerol O-acyltransferase synthesizes triacylglycerol from diacylglycerol and a fatty acyl-CoA.

## Proteins
Glycerol-3-phosphate dehydrogenase [NAD(+)], cytoplasmic (GPD1, Q5EA88); Dihydroxyacetone phosphate acyltransferase (GNPAT, A4IF87); Lipin 1 (LPIN1, E1BPE8); Diacylglycerol O-acyltransferase 1 (DGAT1, Q8MK44); 1-acyl-sn-glycerol-3-phosphate acyltransferase alpha (AGPAT1, Q95JH2)

## Metabolites
Coenzyme A; DG(18:3(6Z,9Z,12Z)/18:4(6Z,9Z,12Z,15Z)/0:0); Dihydroxyacetone phosphate; Eicosanoyl-CoA; Glycerol 3-phosphate; Hydrogen Ion; LPA(18:3(6Z,9Z,12Z)/0:0); NAD; NADH; PA(18:3(6Z,9Z,12Z)/18:4(6Z,9Z,12Z,15Z)); Phosphate; Stearidonoyl-CoA; TG(18:3(6Z,9Z,12Z)/18:4(6Z,9Z,12Z,15Z)/20:0); Water; gamma-Linolenoyl-CoA

## Reactions and transport
1. NADH + Dihydroxyacetone phosphate + Hydrogen Ion => NAD + Glycerol 3-phosphate; catalyst: Glycerol-3-phosphate dehydrogenase [NAD(+)], cytoplasmic (GPD1)
2. gamma-Linolenoyl-CoA + Glycerol 3-phosphate => Coenzyme A + LPA(18:3(6Z,9Z,12Z)/0:0); catalyst: Dihydroxyacetone phosphate acyltransferase (GNPAT)
3. Transport: LPA(18:3(6Z,9Z,12Z)/0:0) [Mitochondrial Outer Membrane] => LPA(18:3(6Z,9Z,12Z)/0:0) [Endoplasmic Reticulum Membrane]
4. LPA(18:3(6Z,9Z,12Z)/0:0) + Stearidonoyl-CoA => Coenzyme A + PA(18:3(6Z,9Z,12Z)/18:4(6Z,9Z,12Z,15Z)); catalyst: 1-acyl-sn-glycerol-3-phosphate acyltransferase alpha (AGPAT1)
5. Water + PA(18:3(6Z,9Z,12Z)/18:4(6Z,9Z,12Z,15Z)) => DG(18:3(6Z,9Z,12Z)/18:4(6Z,9Z,12Z,15Z)/0:0) + Phosphate; catalyst: Lipin 1 (LPIN1)
6. Eicosanoyl-CoA + DG(18:3(6Z,9Z,12Z)/18:4(6Z,9Z,12Z,15Z)/0:0) => Coenzyme A + TG(18:3(6Z,9Z,12Z)/18:4(6Z,9Z,12Z,15Z)/20:0); catalyst: Diacylglycerol O-acyltransferase 1 (DGAT1)

## Linked pathways
Glycolysis via Dihydroxyacetone phosphate